Stanieria-Cyanosphaera (paromita98/RECONSTRUCTION-OF-GENOME-SCALE-METABOLIC-MODEL): phospholipid remodeling (phosphatidate, yeast)
Organism: Stanieria cyanosphaera
17 reactions and 1 gene.

- Acyl-CoA + 2-Acyl-sn-glycerol 3-phosphate => H+ + CoA + 1,2-diacyl-sn-glycerol 3-phosphate in the cytosol. Acyl-CoA:2-acyl-sn-glycerol-3-phosphate O-acyltransferase (EC 2.3.1.51), encoded by NC_019748_1_3437989_3438633. KEGG R02242; MetaNetX MNXR107401.
- H+ + Dodecanoyl-ACP + 1-dodecanoyl-sn-glycerol 3-phosphate => ACP + 1,2-didodecanoyl-sn-glycerol 3-phosphate in the cytosol. 1-tetradecanoyl-sn-glycerol 3-phosphate O-acyltransferase (n-C12:0) (EC 2.3.1.51), encoded by NC_019748_1_3437989_3438633.
- H+ + Myristoyl-ACP + 1-tetradecanoyl-sn-glycerol 3-phosphate <=> ACP + 1,2-ditetradecanoyl-sn-glycerol 3-phosphate in the cytosol. 1-tetradecanoyl-sn-glycerol 3-phosphate O-acyltransferase (n-C14:0) (EC 2.3.1.51), encoded by NC_019748_1_3437989_3438633. MetaNetX MNXR120588.
- Tetradecenoyl-ACP + 1-tetradec-7-enoyl-sn-glycerol 3-phosphate => ACP + 1,2-ditetradec-7-enoyl-sn-glycerol 3-phosphate in the cytosol. 1-tetradec-7-enoyl-sn-glycerol 3-phosphate O-acyltransferase (n-C14:1) (EC 2.3.1.51), encoded by NC_019748_1_3437989_3438633.
- Palmitoyl-ACP + 1-hexadecanoyl-sn-glycerol 3-phosphate => ACP + 1,2-dihexadecanoyl-sn-glycerol 3-phosphate in the cytosol. 1-hexadecanoyl-sn-glycerol 3-phosphate O-acyltransferase (n-C16:0) (EC 2.3.1.51), encoded by NC_019748_1_3437989_3438633.
- Hexadecenoyl-ACP + 1-hexadec-9-enoyl-sn-glycerol 3-phosphate => ACP + 1,2-dihexadec-9-enoyl-sn-glycerol 3-phosphate in the cytosol. 1-hexadec-7-enoyl-sn-glycerol 3-phosphate O-acyltransferase (n-C16:1) (EC 2.3.1.51), encoded by NC_019748_1_3437989_3438633.
- H+ + Octadecanoyl-ACP + 1-octadecanoyl-sn-glycerol 3-phosphate => ACP + 1,2-dioctadecanoyl-sn-glycerol 3-phosphate in the cytosol. 1-octadecanoyl-sn-glycerol 3-phosphate O-acyltransferase (n-C18:0) (EC 2.3.1.51), encoded by NC_019748_1_3437989_3438633.
- Octadecenoyl-ACP + 1-octadec-11-enoyl-sn-glycerol 3-phosphate => ACP + 1,2-dioctadec-11-enoyl-sn-glycerol 3-phosphate in the cytosol. 1-octadec-7-enoyl-sn-glycerol 3-phosphate O-acyltransferase (n-C18:1) (EC 2.3.1.51), encoded by NC_019748_1_3437989_3438633.
- Palmitoyl-CoA + 1-hexadecanoyl-sn-glycerol 3-phosphate => CoA + 1,2-dihexadecanoyl-sn-glycerol 3-phosphate in the cytosol. palmitoyl-1-acylglycerol-3-phosphate O-acyltransferase (EC 2.3.1.51), encoded by NC_019748_1_3437989_3438633.
- H+ + Myristoyl-CoA + 1-tetradecanoyl-sn-glycerol 3-phosphate => CoA + 1,2-ditetradecanoyl-sn-glycerol 3-phosphate in the cytosol. myristoyl-1-acylglycerol-3-phosphate O-acyltransferase (EC 2.3.1.51), encoded by NC_019748_1_3437989_3438633. MetaNetX MNXR120587.
- H+ + strcoa + 1-octadecanoyl-sn-glycerol 3-phosphate => CoA + 1,2-dioctadecanoyl-sn-glycerol 3-phosphate in the cytosol. stearoyl-1-acylglycerol-3-phosphate O-acyltransferase (EC 2.3.1.51), encoded by NC_019748_1_3437989_3438633.
- fa11coa + 1-isoheptadecanoyl-sn-glycerol 3-phosphate => H+ + CoA + 1,2-diisoheptadecanoyl-sn-glycerol 3-phosphate in the cytosol. isoheptadecanoyl-1-acylglycerol-3-phosphate O-acyltransferase (EC 2.3.1.51), encoded by NC_019748_1_3437989_3438633.
- fa12coa + 1-anteisoheptadecanoyl-sn-glycerol 3-phosphate => H+ + CoA + 1,2-dianteisoheptadecanoyl-sn-glycerol 3-phosphate in the cytosol. anteisoheptadecanoyl-1-acylglycerol-3-phosphate O-acyltransferase (EC 2.3.1.51), encoded by NC_019748_1_3437989_3438633.
- fa1coa + 1-isotetradecanoyl-sn-glycerol 3-phosphate => H+ + CoA + 1,2-diisotetradecanoyl-sn-glycerol 3-phosphate in the cytosol. isotetradecanoyl-1-acylglycerol-3-phosphate O-acyltransferase (EC 2.3.1.51), encoded by NC_019748_1_3437989_3438633.
- fa3coa + 1-isopentadecanoyl-sn-glycerol 3-phosphate => H+ + CoA + 1,2-diisopentadecanoyl-sn-glycerol 3-phosphate in the cytosol. isopentadecanoyl-1-acylglycerol-3-phosphate O-acyltransferase (EC 2.3.1.51), encoded by NC_019748_1_3437989_3438633.
- fa4coa + 1-anteisopentadecanoyl-sn-glycerol 3-phosphate => H+ + CoA + 1,2-dianteisopentadecanoyl-sn-glycerol 3-phosphate in the cytosol. anteisopentadecanoyl-1-acylglycerol-3-phosphate O-acyltransferase (EC 2.3.1.51), encoded by NC_019748_1_3437989_3438633.
- fa6coa + 1-isohexadecanoyl-sn-glycerol 3-phosphate => H+ + CoA + 1,2-diisohexadecanoyl-sn-glycerol 3-phosphate in the cytosol. isohexadecanoyl-1-acylglycerol-3-phosphate O-acyltransferase (EC 2.3.1.51), encoded by NC_019748_1_3437989_3438633.